KBase model GCF_000565195.1: Purine metabolism
Organism: Spiroplasma mirum ATCC 29335
35 reactions and 17 genes.
The model file names no subsystems; reactions are grouped by the subsystem or pathway that their identifiers have in BiGG, VMH, KEGG or MetaCyc, so a group may be only a fragment of its pathway.

- Phosphate + Inosine <-> HYXN + Ribose 1-phosphate in the cytosol. inosine:phosphate alpha-D-ribosyltransferase (EC 2.4.2.1, 2.4.2.15), encoded by P344_RS01500. KEGG R01863.
- PRPP + HYXN -> PPi + H+ + IMP in the cytosol. IMP:diphosphate phospho-D-ribosyltransferase (EC 2.4.2.8), encoded by P344_RS04700 and P344_RS04360. KEGG R01132.
- NADP + NH3 + IMP <-> NADPH + 2 H+ + GMP in the cytosol. inosine-5'-phosphate:NADP+ oxidoreductase (aminating) (EC 1.6.6.8, 1.7.1.7), encoded by P344_RS03670. KEGG R01134.
- ATP + H+ + GMP <-> ADP + GDP in the cytosol. ATP:GMP phosphotransferase (EC 2.7.4.8), encoded by P344_RS04125. KEGG R00332.
- GTP + L-Aspartate + IMP -> Phosphate + GDP + 2 H+ + Adenylosuccinate in the cytosol. IMP:L-aspartate ligase (GDP-forming) (EC 6.3.4.4), encoded by P344_RS01085. KEGG R01135.
- Adenylosuccinate <-> AMP + Fumarate in the cytosol. N6-(1,2-dicarboxyethyl)AMP AMP-lyase (fumarate-forming) (EC 4.3.2.2), encoded by P344_RS01090. KEGG R01083.
- SAICAR <-> H+ + Fumarate + AICAR in the cytosol. 1-(5'-Phosphoribosyl)-5-amino-4-(N-succinocarboxamide)-imidazole AMP-lyase (EC 4.3.2.2), encoded by P344_RS01090. KEGG R04559.
- H2O + NAD + IMP <-> NADH + H+ + XMP in the cytosol. IMP:NAD+ oxidoreductase (EC 1.1.1.205), encoded by P344_RS05780. KEGG R01130.
- Phosphate + Deoxyinosine <-> HYXN + deoxyribose-1-phosphate in the cytosol. Deoxyinosine:orthophosphate ribosyltransferase (EC 2.4.2.1, 2.4.2.4), encoded by P344_RS01500. KEGG R02748.
- Phosphate + Deoxyadenosine <-> Adenine + deoxyribose-1-phosphate in the cytosol. Deoxyadenosine:orthophosphate ribosyltransferase (EC 2.4.2.1), encoded by P344_RS01500. KEGG R02557.
- PRPP + Adenine -> PPi + AMP + H+ in the cytosol. AMP:diphosphate phospho-D-ribosyltransferase (EC 2.4.2.7, 2.4.2.8), encoded by P344_RS02295. KEGG R00190.
- Phosphate + Adenosine <-> Adenine + Ribose 1-phosphate in the cytosol. Adenosine:phosphate alpha-D-ribosyltransferase (EC 2.4.2.1), encoded by P344_RS01500. KEGG R01561.
- Phosphate + Guanosine <-> Guanine + Ribose 1-phosphate in the cytosol. guanosine:phosphate alpha-D-ribosyltransferase (EC 2.4.2.1, 2.4.2.15), encoded by P344_RS01500. KEGG R02147.
- PRPP + Guanine -> PPi + H+ + GMP in the cytosol. GMP:diphosphate 5-phospho-alpha-D-ribosyltransferase (EC 2.4.2.22, 2.4.2.7, 2.4.2.8), encoded by P344_RS04700 and P344_RS04360. KEGG R01229.
- Phosphate + Deoxyguanosine <-> Guanine + deoxyribose-1-phosphate in the cytosol. Deoxyguanosine:orthophosphate ribosyltransferase (EC 2.4.2.1, 2.4.2.4), encoded by P344_RS01500. KEGG R01969.
- Phosphate + Xanthosine <-> XAN + Ribose 1-phosphate in the cytosol. Xanthosine:orthophosphate ribosyltransferase (EC 2.4.2.-, 2.4.2.1), encoded by P344_RS01500. KEGG R02297.
- PRPP + XAN -> PPi + H+ + XMP in the cytosol. XMP:pyrophosphate phosphoribosyltransferase (EC 2.4.2.22, 2.4.2.8), encoded by P344_RS04700 and P344_RS04360. KEGG R02142.
- ATP + AMP + H+ <-> 2 ADP in the cytosol. ATP:AMP phosphotransferase (EC 2.7.4.3), encoded by P344_RS01395. KEGG R00127.
- GTP + trdrd -> H2O + dGTP + trdox in the cytosol. 2'-Deoxyguanosine 5'-triphosphate:oxydized-thioredoxin 2'-oxidoreductase (EC 1.17.4.2), encoded by P344_RS05890 and P344_RS00645. KEGG R02020.
- 5-Hydroxy-2-oxo-4-ureido-2,5-dihydro-1H-imidazole-5-carboxylate -> CO2 + (R)-Allantoin in the cytosol. rxn04457, no gene assigned. KEGG R06605.
- ATP + Deoxyguanosine <-> ADP + H+ + dGMP in the cytosol. ATP:deoxyguanosine 5'-phosphotransferase (EC 2.7.1.113), encoded by P344_RS02065. KEGG R01967.
- ATP + H+ + dGMP <-> ADP + dGDP in the cytosol. ATP:(d)GMP phosphotransferase (EC 2.7.4.12, 2.7.4.8), encoded by P344_RS04125. KEGG R02090.
- ATP + Deoxyadenosine <-> ADP + H+ + dAMP in the cytosol. ATP:deoxyadenosine 5'-phosphotransferase (EC 2.7.1.76), encoded by P344_RS02065. KEGG R02089.
- ATP + H+ + dAMP <-> ADP + dADP in the cytosol. ATP:dAMP phosphotransferase (EC 2.7.4.11, 2.7.4.3), encoded by P344_RS01395. KEGG R01547.
- ADP + trdrd -> H2O + dADP + trdox in the cytosol. 2'-Deoxyadenosine 5'-diphosphate:oxidized-thioredoxin 2'-oxidoreductase (EC 1.17.4.1), encoded by P344_RS03535 and P344_RS03545 and P344_RS03540. KEGG R02017.
- GDP + trdrd -> H2O + dGDP + trdox in the cytosol. 2'-Deoxyguanosine 5'-diphosphate:oxidized-thioredoxin 2'-oxidoreductase (EC 1.17.4.1), encoded by P344_RS03535 and P344_RS03545 and P344_RS03540. KEGG R02019.
- ATP + CO2 + NH3 <-> ADP + 2 H+ + Carbamoylphosphate in the cytosol. ATP:carbamate phosphotransferase (EC 2.7.2.2), encoded by P344_RS00825. KEGG R00150.
- ATP + trdrd -> H2O + dATP + trdox in the cytosol. 2'-Deoxyadenosine 5'-triphosphate:oxydized-thioredoxin 2'-oxidoreductase (EC 1.17.4.2), encoded by P344_RS05890 and P344_RS00645. KEGG R02014.
- NADH + H+ + Urate -> H2O + NAD + XAN in the cytosol. xanthine:NAD+ oxidoreductase (EC 1.1.1.204, 1.17.1.4), no gene assigned. KEGG R02103.
- ATP + NH3 + ribose-5-phosphate -> ADP + Phosphate + H+ + 5-Phosphoribosylamine in the cytosol. Ribose-5-phosphate:ammonia ligase (ADP-forming) (EC 6.3.4.7), no gene assigned. KEGG R01053.
- ATP + Glycine + 5-Phosphoribosylamine -> ADP + Phosphate + H+ + GAR in the cytosol. 5-Phospho-D-ribosylamine:glycine ligase (ADP-forming) (EC 6.3.4.13), no gene assigned. KEGG R04144.
- 10-Formyltetrahydrofolate + GAR -> H+ + Tetrahydrofolate + N-Formyl-GAR in the cytosol. 10-Formyltetrahydrofolate:5'-phosphoribosylglycinamide formyltransferase (EC 2.1.2.2), no gene assigned. KEGG R04325.
- H2O + ATP + L-Glutamine + N-Formyl-GAR -> ADP + Phosphate + L-Glutamate + H+ + 5'-Phosphoribosylformylglycinamidine in the cytosol. 5'-Phosphoribosylformylglycinamide:L-glutamine amido-ligase (ADP-forming) (EC 6.3.5.3), no gene assigned. KEGG R04463.
- ATP + 5'-Phosphoribosylformylglycinamidine -> ADP + Phosphate + H+ + AIR in the cytosol. 2-(Formamido)-N1-(5-phosphoribosyl)acetamidine cyclo-ligase (ADP-forming) (EC 6.3.3.1), no gene assigned. KEGG R04208.
- CO2 + 2 NH3 + Glyoxalate -> H2O + 2 H+ + Ureidoglycolate in the cytosol. (S)-ureidoglycolate amidohydrolase (decarboxylating) (EC 3.5.1.116, 3.5.3.19), no gene assigned. KEGG R00469.